Cysteine and methionine metabolism in Ligilactobacillus murinus
Subsystem of Lactobacillus murinus strain UBA3408 (Tjmoutinho/Lactobacillus), a genome-scale metabolic model of Ligilactobacillus murinus. It holds 7 reactions and 7 genes.
The model file names no subsystems; reactions are grouped by the subsystem or pathway that their identifiers have in BiGG, VMH, KEGG or MetaCyc, so a group may be only a fragment of its pathway.

1. Methylthioadenosine methylthioribohydrolase, EC 3.2.2.16, 3.2.2.9
   H2O + 5-Methylthioadenosine <=> Adenine + 5-Methylthio-D-ribose  (cytosol)
   Genes: 1622_._18_._peg_._183 and 1622_._18_._peg_._183

2. S-Adenosyl-L-homocysteine homocysteinylribohydrolase, EC 3.2.2.9
   H2O + S-Adenosyl-homocysteine <=> Adenine + S-Ribosylhomocysteine  (cytosol)
   Genes: 1622_._18_._peg_._183 and 1622_._18_._peg_._183

3. O3-acetyl-L-serine:hydrogen-sulfide 2-amino-2-carboxyethyltransferase, EC 2.5.1.47, 2.5.1.65
   H2S + O-Acetyl-L-serine => Acetate + L-Cysteine  (cytosol)
   Genes: 1622_._18_._peg_._1418

4. 3-Mercaptolactate:NAD+ oxidoreductase, EC 1.1.1.27
   NAD + 3-Mercaptolactate <=> NADH + H+ + Mercaptopyruvate  (cytosol)
   Genes: 1622_._18_._peg_._1486 or 1622_._18_._peg_._1500

5. Succinyl-CoA:L-homoserine O-succinyltransferase, EC 2.3.1.46
   Succinyl-CoA + L-Homoserine => CoA + O-Succinyl-L-homoserine  (cytosol)
   Genes: 1622_._18_._peg_._1417

6. S-Adenosyl-L-methionine:L-homocysteine S-methyltransferase, EC 2.1.1.10
   S-Adenosyl-L-methionine + Homocysteine => S-Adenosyl-homocysteine + L-Methionine + H+  (cytosol)
   Genes: 1622_._18_._peg_._1169

7. ATP:L-methionine S-adenosyltransferase, EC 2.5.1.6
   H2O + ATP + L-Methionine => Phosphate + PPi + S-Adenosyl-L-methionine + H+  (cytosol)
   Genes: 1622_._18_._peg_._1479